SRR9220730.asm1 (Gibbons-Lab/2021_microbiome_course_data): Folate biosynthesis
Organism: an organism or community that the file does not name
5 reactions and 3 genes.
The model file names no subsystems; reactions are grouped by the subsystem or pathway that their identifiers have in BiGG, VMH, KEGG or MetaCyc, so a group may be only a fragment of its pathway.

reaction | equation | compartment | EC | gene rule | PMID
DHFOR: Dihydrofolate:NAD+ oxidoreductase | Folate + H+ + NADH → 7,8-Dihydrofolate + NAD+ | cytosol | 1.5.1.3 | k141_30_109 | -
DHNPA_1: Dihydroneopterin aldolase | Dihydroneopterin → 2 Amino 4 hydroxy 6 hydroxymethyl 7 8 dihydropteridine + Glycolaldehyde | cytosol | - | k141_32_4 | -
DHPS: Dihydropteroate synthase | 2 Amino 4 hydroxy 6 hydroxymethyl 7 8 dihydropteridine + 4-Aminobenzoate → Dihydropteroate + H2O | cytosol | - | k141_32_3 | -
THFOR1: 5,6,7,8-Tetrahydrofolate:NAD+ oxidoreductase | Folate + 2 H+ + 2 NADH → 2 NAD+ + 5,6,7,8-Tetrahydrofolate | cytosol | 1.5.1.3 | k141_30_109 | -
THFOR2: 5,6,7,8-Tetrahydrofolate:NADP+ oxidoreductase | Folate + 2 H+ + 2 NADPH → 2 NADP+ + 5,6,7,8-Tetrahydrofolate | cytosol | 1.5.1.3 | k141_30_109 | -

Genes: k141_30_109, k141_32_4, k141_32_3